Coproplasma_stercoravium_corn_gapFilled_adapted (ParkinsonLab/Chicken_microbiome): pyruvate fermentation to ethanol III
Organism: an organism or community that the file does not name
3 reactions and 4 genes.

reaction | equation | compartment | EC | gene rule | PMID
rxn00171_c0: acetaldehyde:NAD+ oxidoreductase (CoA-acetylating) | NAD + CoA + Acetaldehyde ⇌ H+ + NADH + Acetyl-CoA | cytosol | 1.2.1.10 | k141_213_789_3362 | -
rxn00869_c0: butanal:NAD+ oxidoreductase (CoA-acylating) | NAD + CoA + Butanal ⇌ H+ + NADH + Butyryl-CoA | cytosol | 1.2.1.57 | k141_213_795_3353 | -
rxn01710_c0: Propane-1,3-diol:NAD+ 1-oxidoreductase | H+ + NADH + Propanal ⇌ NAD + Optal | cytosol | 1.1.1.202 | k141_1588_35_1081 or k141_213_789_3353 | -